AGORA2 Escherichia coli KTE209: Glyoxylate and dicarboxylate metabolism
Organism: Escherichia coli KTE209
20 reactions and 40 genes.

- 2-Hydroxy-3-oxoadipate + Carbon dioxide <=> 2-Oxoglutarate + glyoxylate + proton in the cytosol. 2-Hydroxy-3-oxoadipate glyoxylate-lyase (carboxylating), encoded by A15S_RS22030.
- 2 glyoxylate + proton => 2-Hydroxy-3-oxopropanoate + Carbon dioxide in the cytosol. glyoxalate carboligase (EC 4.1.1.47), encoded by A15S_RS08090 or WP_001304821.1.
- 3-hydroxypyruvate <=> 2-Hydroxy-3-oxopropanoate in the cytosol. hydroxypyruvate isomerase (EC 5.3.1.22), encoded by WP_000943566.1 or A15S_RS08085 or A15S_RS19835.
- 2-Hydroxy-3-oxopropanoate + proton + Nicotinamide adenine dinucleotide - reduced => D-glycerate + Nicotinamide adenine dinucleotide in the cytosol. tartronate semialdehyde reductase irreversible, encoded by (WP_001303675.1 or A15S_RS08080 or WP_000765831.1 or A15S_RS17430) or (WP_001303675.1 or A15S_RS08080 or WP_000765831.1 or A15S_RS17430).
- ATP + D-glycerate => D-Glycerate 2-phosphate + ADP + proton in the cytosol. Glycerate Kinase (EC 2.7.1.165, 2.7.1.31), encoded by WP_001443142.1 or A15S_RS21365 or A15S_RS03085.
- 2-Hydroxy-3-oxopropanoate + proton + Nicotinamide adenine dinucleotide phosphate - reduced <=> D-glycerate + Nicotinamide adenine dinucleotide phosphate in the cytosol. tartronate semialdehyde reductase, NADP (EC 1.1.1.60), encoded by (WP_000765831.1 or A15S_RS17430 or WP_001303675.1 or A15S_RS08080) or (WP_001303675.1 or A15S_RS08080 or WP_000765831.1 or A15S_RS17430).
- glyoxylate + Water + Nicotinamide adenine dinucleotide => 2 proton + Nicotinamide adenine dinucleotide - reduced + oxalate(2-) in the cytosol. Glyoxylate Oxidase, encoded by WP_000115964.1 or WP_000183973.1 or WP_000153502.1 or WP_001075697.1.
- Coenzyme A + proton + L-malate <=> Acetyl-CoA + glyoxylate + Water in the cytosol. Glyoxylate synthase, reversible (EC 2.3.3.9), encoded by 1181755.3.1090_45.peg or 1181755.3.2204_44.peg.
- Formate + Nicotinamide adenine dinucleotide => Carbon dioxide + Nicotinamide adenine dinucleotide - reduced in the cytosol. Formate Dehydrogenase (EC 1.2.1.2), encoded by A15S_RS03655 or (A15S_RS03665 or A15S_RS03670) or A15S_RS03660 or A15S_RS03560 or (A15S_RS13405 or A15S_RS13400) or A15S_RS13415 or A15S_RS13410 or A15S_RS13395.
- glycolaldehyde + Water + Nicotinamide adenine dinucleotide <=> glycolate + 2 proton + Nicotinamide adenine dinucleotide - reduced in the cytosol. Glycolaldehyde dehydrogenase (EC 1.2.1.21), encoded by A15S_RS03930.
- glycolate + O2 => glyoxylate + Hydrogen peroxide in the cytosol. Glycolate oxidase (EC 1.1.3.15), encoded by A15S_RS18210 and unknown gene.
- glycolate + Ubiquinone-8 => glyoxylate + Ubiquinol-8 in the cytosol. Glycolate oxidase (EC 1.1.3.15), encoded by A15S_RS18215 and A15S_RS18210 and A15S_RS18220.
- glycolate + Menaquinone 8 => glyoxylate + Menaquinol 8 in the cytosol. Glycolate oxidase (EC 1.1.3.15), encoded by A15S_RS18215 and A15S_RS18220 and A15S_RS18210.
- 2-Demethylmenaquinone 8 + glycolate => 2-Demethylmenaquinol 8 + glyoxylate in the cytosol. Glycolate oxidase (EC 1.1.3.15), encoded by A15S_RS18215 and A15S_RS18220 and A15S_RS18210.
- proton + (S)-lactaldehyde + Nicotinamide adenine dinucleotide - reduced <=> (S)-propane-1,2-diol + Nicotinamide adenine dinucleotide in the cytosol. lacaldehyde reductase (S-propane-1,2-diol forming) (EC 1.1.1.77), encoded by (A15S_RS19575 or WP_001350150.1) or (A15S_RS19575 or WP_001350150.1).
- 2-phosphonatoglycolate(3-) + Water => glycolate + hydrogenphosphate in the cytosol. Phosphoglycolate Phosphatase (EC 3.1.3.18), encoded by A15S_RS16180 or WP_001031712.1.
- proton + L-tartrate => Carbon dioxide + D-glycerate in the cytosol. (R,R)-tartrate carboxy-lyase (D-glycerate-forming), irreversible, encoded by A15S_RS0124935 and A15S_RS0124935.
- L-tartrate => Water + Oxaloacetate in the cytosol. L(+)-tartrate dehydratase (EC 4.2.1.32), encoded by A15S_RS17700 or A15S_RS17705.
- Nicotinamide adenine dinucleotide + L-tartrate <=> proton + Nicotinamide adenine dinucleotide - reduced + Oxaloglycolate in the cytosol. tartrate dehydrogenase (EC 1.1.1.93), encoded by (A15S_RS0124935 and A15S_RS0124935) or A15S_RS0124935.
- Nicotinamide adenine dinucleotide + meso-Tartrate <=> proton + Nicotinamide adenine dinucleotide - reduced + Oxaloglycolate in the cytosol. meso-Tartaric acid:NAD+ oxidoreductase (EC 1.1.1.93), encoded by (A15S_RS0124935 and A15S_RS0124935) or A15S_RS0124935.

Genes: A15S_RS22030, A15S_RS03655, A15S_RS03665, A15S_RS03670, A15S_RS03660, A15S_RS03560, A15S_RS13405, A15S_RS13400, A15S_RS13415, A15S_RS13410, A15S_RS13395, A15S_RS03930, A15S_RS08090, WP_001304821.1, WP_000115964.1, WP_000183973.1, WP_000153502.1, WP_001075697.1, 1181755.3.1090_45.peg, 1181755.3.2204_44.peg, WP_001443142.1, A15S_RS21365, A15S_RS03085, A15S_RS18210, A15S_RS18215, A15S_RS18220, WP_000943566.1, A15S_RS08085, A15S_RS19835, A15S_RS19575, WP_001350150.1, A15S_RS16180, WP_001031712.1, A15S_RS0124935, A15S_RS17700, A15S_RS17705, WP_001303675.1, A15S_RS08080, WP_000765831.1, A15S_RS17430